Acarbose and validamycin biosynthesis - Streptococcus equi subsp. zooepidemicus CY
KEGG pathway sequ00525
Organism: Streptococcus equi subsp. zooepidemicus CY (Prokaryotes > Bacteria > Bacilli > Streptococcus)
Derived from the reference map by orthology, which does not show that the pathway is active here.
Class: Metabolism > Biosynthesis of other secondary metabolites

[Reactions]
  D-Glucose 1-phosphate => dTDP-glucose. dTTP + D-Glucose 1-phosphate <=> Diphosphate + dTDP-glucose (R02328, EC 2.7.7.24). Catalysed by glucose-1-phosphate thymidylyltransferase: Q426_02940.
  dTDP-glucose => dTDP-4-oxo-6-deoxy-D-glucose. dTDP-glucose <=> dTDP-4-oxo-6-deoxy-D-glucose + H2O (R06513, EC 4.2.1.46). Catalysed by dTDP-glucose 4,6-dehydratase: Q426_02950.
